Path2Models BMID000000141840: Ubiquinone and other terpenoid-quinone biosynthesis
Organism: Thermofilum pendens (strain Hrk 5)
12 reactions and 14 genes.
The model assigns no subsystems; reactions are grouped by the KEGG pathway of their KEGG reaction, so a group may be only a fragment of its pathway. Arrows are two-way because the pipeline did not curate directions.

reaction | equation | compartment | EC | gene rule | PMID
(1R,6R)-6-hydroxy-2-succinylcyclohexa-2,4-diene-1-carboxylate hydrolyase (2-succinylbenzoate-forming) | 2-succinatobenzoate + H2O <=> (1R,6R)-2-(3-carboxylatopropanoyl)-6-hydroxycyclohexa-2,4-diene-1-carboxylate | intracellular | 4.2.1.113 | menC [Tpen_0263] | -
4-hydroxy-3-polyprenylbenzoate carboxy-lyase | H(+) + 4-Hydroxy-3-polyprenylbenzoate <=> CO(2) + 2-Polyprenylphenol | intracellular | 4.1.1.- | TPEN_RS00450 [Tpen_0091] | -
3-octaprenyl-4-hydroxybenzoate carboxy-lyase | H(+) + 4-hydroxy-3-octaprenylbenzoate <=> CO(2) + 2-octaprenylphenol | intracellular | 4.1.1.- | TPEN_RS00450 [Tpen_0091] or MetaCyc_GHSG_420_MONOMER | -
all-trans-polyprenyl diphosphate:1,4-dihydroxy-2-naphthoate polyprenyltransferase | 1,4-dihydroxy-2-naphthoate + all-trans-Octaprenyl diphosphate <=> diphosphate(3-) + CO(2) + 2-Demethylmenaquinone | intracellular | 2.5.1.74 | TPEN_RS05370 [Tpen_1042] or TPEN_RS06060 [Tpen_1179] | -
S-adenosyl-L-methione:demethylmenaquinone methyltransferase | H(+) + S-adenosyl-L-homocysteine + Menaquinone <=> S-adenosyl-L-methionine + 2-Demethylmenaquinone | intracellular | 2.1.1.163 | TPEN_RS00575 [Tpen_0116] | -
R06859 | H(+) + Phylloquinone + S-adenosyl-L-homocysteine <=> S-adenosyl-L-methionine + demethylphylloquinone | intracellular | 2.1.1.163 | TPEN_RS00575 [Tpen_0116] | -
R06858 | 1,4-dihydroxy-2-naphthoate + Phytyl diphosphate <=> diphosphate(3-) + CO(2) + demethylphylloquinone | intracellular | 2.5.1.- | TPEN_RS05370 [Tpen_1042] or TPEN_RS06060 [Tpen_1179] | -
Polyisopentenylpyrolinate:4-hydroxybenzoate nonaprenyltransferase | H(+) + diphosphate(3-) + 4-Hydroxy-3-polyprenylbenzoate <=> 4-hydroxybenzoate + all-trans-Polyprenyl diphosphate | intracellular | 2.5.1.-, 2.5.1.39 | TPEN_RS03300 [Tpen_0636] or TPEN_RS07425 [Tpen_1449] | -
all-trans-octaprenyl-diphosphate:4-hydroxybenzoate 3-octaprenyltransferase | 4-hydroxybenzoate + all-trans-Octaprenyl diphosphate <=> diphosphate(3-) + 4-hydroxy-3-octaprenylbenzoate | intracellular | 2.5.1.-, 2.5.1.39 | TPEN_RS03300 [Tpen_0636] or TPEN_RS07425 [Tpen_1449] or MetaCyc_GHSG_1234_MONOMER or MetaCyc_GHSG_1505_MONOMER | -
R08774 | S-adenosyl-L-homocysteine + 2-Polyprenyl-3-methyl-6-methoxy-1,4-benzoquinone <=> S-adenosyl-L-methionine + 2-Polyprenyl-6-methoxy-1,4-benzoquinone | intracellular | 2.1.1.201 | TPEN_RS00575 [Tpen_0116] | -
methyltransferase | H(+) + S-adenosyl-L-homocysteine + 2-Octaprenyl-3-methyl-6-methoxy-1,4-benzoquinone <=> S-adenosyl-L-methionine + 6-methoxy-2-octaprenyl-1,4-benzoquinone | intracellular | 2.1.1.163, 2.1.1.201 | TPEN_RS00575 [Tpen_0116] | -
L-tyrosine:2-oxoglutarate aminotransferase | 2-oxoglutarate + L-tyrosine zwitterion <=> 3-(4-hydroxyphenyl)pyruvate + L-glutamate | intracellular | 2.6.1.1, 2.6.1.5, 2.6.1.57, 2.6.1.9 | TPEN_RS00410 [Tpen_0081] or TPEN_RS01270 [Tpen_0255] or TPEN_RS07255 [Tpen_1417] or TPEN_RS08495 [Tpen_1664] | -